Methane metabolism in Lactiplantibacillus plantarum
Subsystem of Lactobacillus plantarum strain FlyG11.1.2 (Tjmoutinho/Lactobacillus), a genome-scale metabolic model of Lactiplantibacillus plantarum. It holds 3 reactions and 5 genes.
The model file names no subsystems; reactions are grouped by the subsystem or pathway that their identifiers have in BiGG, VMH, KEGG or MetaCyc, so a group may be only a fragment of its pathway.

reaction | equation | compartment | EC | gene rule | PMID
ATP:D-fructose-6-phosphate 1-phosphotransferase | ATP + D-fructose-6-phosphate <=> ADP + H+ + D-fructose-1,6-bisphosphate | cytosol | 2.7.1.11 | 1590_._614_._peg_._2647 or (1590_._614_._peg_._2821 or 1590_._614_._peg_._968) | -
D-Fructose-1,6-bisphosphate 1-phosphohydrolase | H2O + D-fructose-1,6-bisphosphate => Phosphate + D-fructose-6-phosphate | cytosol | 3.1.3.11 | 1590_._614_._peg_._1899 | -
D-fructose-1,6-bisphosphate D-glyceraldehyde-3-phosphate-lyase (glycerone-phosphate-forming) | D-fructose-1,6-bisphosphate <=> Glycerone-phosphate + Glyceraldehyde3-phosphate | cytosol | 4.1.2.13 | 1590_._614_._peg_._1441 | -